Valine, leucine and isoleucine degradation - Escherichia coli O44:H18 042 (EAEC)
KEGG pathway elo00280
Organism: Escherichia coli O44:H18 042 (EAEC) (Prokaryotes > Bacteria > Enterobacteria > Escherichia)
Genes are placed on KEGG's reference pathway by orthology. The organism may not use every step.
Class: Metabolism > Amino acid metabolism

Reactions
  L-Leucine <=> 4-Methyl-2-oxopentanoate. L-Leucine + 2-Oxoglutarate <=> 4-Methyl-2-oxopentanoate + L-Glutamate (R01090, EC 2.6.1.42). Catalysed by branched-chain amino acid aminotransferase: ilvE (EC042_4148).
  Enzyme N6-(dihydrolipoyl)lysine => Enzyme N6-(lipoyl)lysine. Enzyme N6-(dihydrolipoyl)lysine + NAD+ <=> Enzyme N6-(lipoyl)lysine + NADH + H+ (R07618, EC 1.8.1.4). Catalysed by dihydrolipoyl dehydrogenase: lpdA (EC042_0115).
  (R)-Methylmalonyl-CoA <=> Succinyl-CoA (R00833, EC 5.4.99.2). Catalysed by methylmalonyl-CoA mutase: sbm (EC042_3126).
  2-Methylbut-2-enoyl-CoA => (2S,3S)-3-Hydroxy-2-methylbutanoyl-CoA. (2S,3S)-3-Hydroxy-2-methylbutanoyl-CoA <=> 2-Methylbut-2-enoyl-CoA + H2O (R04204, EC 4.2.1.17). Catalysed by 3-hydroxyacyl-CoA dehydrogenase / enoyl-CoA hydratase / 3-hydroxybutyryl-CoA epimerase: fadJ (EC042_2581); 3-hydroxyacyl-CoA dehydrogenase / enoyl-CoA hydratase / 3-hydroxybutyryl-CoA epimerase / enoyl-CoA isomerase: fadB (EC042_4224).
  (2S,3S)-3-Hydroxy-2-methylbutanoyl-CoA <=> 2-Methylacetoacetyl-CoA. (2S,3S)-3-Hydroxy-2-methylbutanoyl-CoA + NAD+ <=> 2-Methylacetoacetyl-CoA + NADH + H+ (R04203, EC 1.1.1.35). Catalysed by 3-hydroxyacyl-CoA dehydrogenase / enoyl-CoA hydratase / 3-hydroxybutyryl-CoA epimerase: fadJ; 3-hydroxyacyl-CoA dehydrogenase / enoyl-CoA hydratase / 3-hydroxybutyryl-CoA epimerase / enoyl-CoA isomerase: fadB.
  2-Methylacetoacetyl-CoA => Propanoyl-CoA + Acetyl-CoA. Propanoyl-CoA + Acetyl-CoA <=> CoA + 2-Methylacetoacetyl-CoA (R00927, EC 2.3.1.16). Catalysed by acetyl-CoA acyltransferase: fadI (EC042_2582), fadA (EC042_4223).
  Acetyl-CoA <=> Acetoacetyl-CoA. 2 Acetyl-CoA <=> CoA + Acetoacetyl-CoA (R00238, EC 2.3.1.16, 2.3.1.9). Catalysed by acetyl-CoA C-acetyltransferase: atoB (EC042_2465), EC042_3042; acetyl-CoA acyltransferase: fadI, fadA.
  2-Methylprop-2-enoyl-CoA => (S)-3-Hydroxyisobutyryl-CoA. 2-Methylprop-2-enoyl-CoA + H2O <=> (S)-3-Hydroxyisobutyryl-CoA (R04224, EC 4.2.1.17). Catalysed by 3-hydroxyacyl-CoA dehydrogenase / enoyl-CoA hydratase / 3-hydroxybutyryl-CoA epimerase: fadJ; 3-hydroxyacyl-CoA dehydrogenase / enoyl-CoA hydratase / 3-hydroxybutyryl-CoA epimerase / enoyl-CoA isomerase: fadB.
  3-Methylcrotonyl-CoA <=> 3-Hydroxyisovaleryl-CoA. 3-Hydroxyisovaleryl-CoA <=> 3-Methylcrotonyl-CoA + H2O (R04137, EC 4.2.1.17). Catalysed by 3-hydroxyacyl-CoA dehydrogenase / enoyl-CoA hydratase / 3-hydroxybutyryl-CoA epimerase: fadJ; 3-hydroxyacyl-CoA dehydrogenase / enoyl-CoA hydratase / 3-hydroxybutyryl-CoA epimerase / enoyl-CoA isomerase: fadB.
  L-Valine <=> 3-Methyl-2-oxobutanoic acid. L-Valine + 2-Oxoglutarate <=> 3-Methyl-2-oxobutanoic acid + L-Glutamate (R01214, EC 2.6.1.42). Catalysed by branched-chain amino acid aminotransferase: ilvE.
  L-Isoleucine <=> (S)-3-Methyl-2-oxopentanoic acid. L-Isoleucine + 2-Oxoglutarate <=> (S)-3-Methyl-2-oxopentanoic acid + L-Glutamate (R02199, EC 2.6.1.42). Catalysed by branched-chain amino acid aminotransferase: ilvE.
  L-3-Aminoisobutanoate <=> (S)-Methylmalonate semialdehyde. L-3-Aminoisobutanoate + 2-Oxoglutarate <=> (S)-Methylmalonate semialdehyde + L-Glutamate (R04188, EC 2.6.1.22). Catalysed by 4-aminobutyrate aminotransferase / (S)-3-amino-2-methylpropionate transaminase / 5-aminovalerate transaminase: gabT (EC042_2859).
